One subsystem of GCA_013304445.1 (dienerlab/2026_strain_course), a genome-scale metabolic model of an organism or community that the file does not name: 10 reactions and 9 genes.

reaction | equation | compartment | EC | gene rule | PMID
glutamate racemase | L-Glutamate <-> D-Glutamate | cytosol | 5.1.1.3 | JAAITA010000007_1_74 | -
UDP-N-acetylmuramoyl-L-alanine:D-glutamate ligase(ADP-forming) | ATP + D-Glutamate + UDP-N-acetylmuramoyl-L-alanine -> Phosphate + H+ + ADP + UDP-N-acetylmuramoyl-L-alanyl-D-glutamate | cytosol | 6.3.2.9 | JAAITA010000001_1_186 | -
UDP-N-acetylmuramoyl-L-alanyl-D-glutamate:(L)-meso-2,6-diaminoheptanedioate gamma-ligase (ADP-forming) | ATP + meso-2,6-Diaminopimelate + UDP-N-acetylmuramoyl-L-alanyl-D-glutamate -> Phosphate + H+ + ADP + UDP-N-acetylmuramoyl-L-alanyl-D-gamma-glutamyl-meso-2-6-diaminopimelate | cytosol | 6.3.2.13 | JAAITA010000001_1_167 | -
UDP-N-acetylmuramoyl-L-alanyl-D-glutamyl-meso-2,6-diaminoheptanedioate:D-alanyl-D-alanine ligase(ADP-forming) | ATP + Ala-Ala + UDP-N-acetylmuramoyl-L-alanyl-D-gamma-glutamyl-meso-2-6-diaminopimelate -> Phosphate + H+ + ADP + UDP-N-acetylmuramoyl-L-alanyl-D-glutamyl-6-carboxy-L-lysyl-D-alanyl- D-alanine | cytosol | 6.3.2.10 | JAAITA010000007_1_60 | -
Phosphoenolpyruvate:UDP-N-acetyl-D-glucosamine 1-carboxyvinyl-transferase | Phosphoenolpyruvate + UDP-N-acetylglucosamine -> Phosphate + UDP-N-acetylglucosamine enolpyruvate | cytosol | 2.5.1.7 | JAAITA010000001_1_188 or JAAITA010000014_1_20 | -
UDP-N-acetylmuramate:NADP+ oxidoreductase | H+ + NADH + UDP-N-acetylglucosamine enolpyruvate -> NAD + UDP-MurNAc | cytosol | 1.3.1.98 | JAAITA010000003_1_111 | -
UDP-N-acetylmuramate:L-alanine ligase (ADP-forming) | ATP + L-Alanine + UDP-MurNAc -> Phosphate + H+ + ADP + UDP-N-acetylmuramoyl-L-alanine | cytosol | 6.3.2.8 | JAAITA010000003_1_17 | -
UDP-N-acetylmuramate:NADP+ oxidoreductase | H+ + NADPH + UDP-N-acetylglucosamine enolpyruvate -> NADP + UDP-MurNAc | cytosol | 1.3.1.98 | JAAITA010000003_1_111 | -
D-AlanineD-Alanine ligase (ADP-forming) | ATP + 2 D-Alanine -> Phosphate + H+ + ADP + Ala-Ala | cytosol | 6.3.2.4 | JAAITA010000007_1_59 | -
UDP-N-acetylmuramoyl-L-alanyl-D-glutamyl-L-lysine:alanyl-D-alanine ligase (ADP-forming) | ATP + Ala-Ala + UDP-N-acetylmuramoyl-L-alanyl-D-glutamyl-L-lysine -> Phosphate + H+ + ADP + UDP-N-acetylmuramoyl-L-alanyl-D-glutamyl-L-lysyl-D-alanyl-D-alanine | cytosol | 6.3.2.10 | JAAITA010000007_1_60 | -

Genes: JAAITA010000007_1_74, JAAITA010000001_1_188, JAAITA010000014_1_20, JAAITA010000007_1_59, JAAITA010000001_1_186, JAAITA010000001_1_167, JAAITA010000003_1_111, JAAITA010000003_1_17, JAAITA010000007_1_60

Subsystem: UDP-N-acetylmuramoyl-pentapeptide biosynthesis I (meso-diaminopimelate containing)